# De Novo Triacylglycerol Biosynthesis TG(18:3(9Z,12Z,15Z)/20:1(11Z)/22:1(13Z)) (SMP0075883, PW076899)

Organism: Bos taurus
Category: Metabolic

## Summary
A triglyceride (TG, triacylglycerol, TAG, or triacylglyceride) is an ester derived from glycerol and three fatty acids. Triglycerides are the main constituents of body fat in humans and other animals, as well as vegetable fat. They are also present in the blood to enable the bidirectional transference of adipose fat and blood glucose from the liver, and are a major component of human skin oils (Wikipedia). De novo biosynthesis of triglycerides is also known as the phosphatidic acid pathway, and it is mainly associated with the liver and adipose tissue. All membrane-localized enzymes are coloured dark green in the image. First, dihydroxyacetone phosphate (or glycerone phosphate) from glycolysis is used by the cytosolic enzyme glycerol-3-phosphate dehydrogenase [NAD(+)] to synthesize sn-glycerol 3-phosphate. Second, the mitochondrial outer membrane enzyme glycerol-3-phosphate acyltransferase esterifies an acyl-group to the sn-1 position of sn-glycerol 3-phosphate to form 1-acyl-sn-glycerol 3-phosphate (lysophosphatidic acid or LPA). The next three steps are localized to the endoplasmic reticulum membrane. The enzyme 1-acyl-sn-glycerol-3-phosphate acyltransferase converts LPA into phosphatidic acid (1,2-diacyl-sn-glycerol 3-phosphate) by esterifying an acyl-group to the sn-2 position of the glycerol backbone. Next, magnesium-dependent phosphatidate phosphatase catalyzes the conversion of phosphatidic acid into diacylglycerol. Last, the enzyme diacylglycerol O-acyltransferase synthesizes triacylglycerol from diacylglycerol and a fatty acyl-CoA.

## Reactions
1. NADH + Dihydroxyacetone phosphate + Hydrogen Ion => NAD + Glycerol 3-phosphate; catalysed by Glycerol-3-phosphate dehydrogenase [NAD(+)], cytoplasmic (GPD1)
2. alpha-Linolenoyl-CoA + Glycerol 3-phosphate => Coenzyme A + LPA(18:3(9Z,12Z,15Z)/0:0); catalysed by Dihydroxyacetone phosphate acyltransferase (GNPAT)
3. Transport: LPA(18:3(9Z,12Z,15Z)/0:0) [Mitochondrial Outer Membrane] => LPA(18:3(9Z,12Z,15Z)/0:0) [Endoplasmic Reticulum Membrane]
4. Gondoyl-CoA + LPA(18:3(9Z,12Z,15Z)/0:0) => Coenzyme A + PA(18:3(9Z,12Z,15Z)/20:1(11Z)); catalysed by 1-acyl-sn-glycerol-3-phosphate acyltransferase alpha (AGPAT1)
5. PA(18:3(9Z,12Z,15Z)/20:1(11Z)) + Water => DG(18:3(9Z,12Z,15Z)/20:1(11Z)/0:0) + Phosphate; catalysed by Lipin 1 (LPIN1)
6. DG(18:3(9Z,12Z,15Z)/20:1(11Z)/0:0) + Erucoyl-CoA => Coenzyme A + TG(18:3(9Z,12Z,15Z)/20:1(11Z)/22:1(13Z)); catalysed by Diacylglycerol O-acyltransferase 1 (DGAT1)

## Linked pathways
Glycolysis via Dihydroxyacetone phosphate

## Proteins
Glycerol-3-phosphate dehydrogenase [NAD(+)], cytoplasmic (GPD1, Q5EA88); Dihydroxyacetone phosphate acyltransferase (GNPAT, A4IF87); Lipin 1 (LPIN1, E1BPE8); Diacylglycerol O-acyltransferase 1 (DGAT1, Q8MK44); 1-acyl-sn-glycerol-3-phosphate acyltransferase alpha (AGPAT1, Q95JH2)

## Metabolites
Coenzyme A; DG(18:3(9Z,12Z,15Z)/20:1(11Z)/0:0); Dihydroxyacetone phosphate; Erucoyl-CoA; Glycerol 3-phosphate; Gondoyl-CoA; Hydrogen Ion; LPA(18:3(9Z,12Z,15Z)/0:0); NAD; NADH; PA(18:3(9Z,12Z,15Z)/20:1(11Z)); Phosphate; TG(18:3(9Z,12Z,15Z)/20:1(11Z)/22:1(13Z)); Water; alpha-Linolenoyl-CoA

## References
PMID 8944226